One subsystem of SRR9275430.asm1 (Gibbons-Lab/2021_microbiome_course_data), a genome-scale metabolic model of an organism or community that the file does not name: 6 reactions and 4 genes.
The model file names no subsystems; reactions are grouped by the subsystem or pathway that their identifiers have in BiGG, VMH, KEGG or MetaCyc, so a group may be only a fragment of its pathway.

reaction | equation | compartment | EC | gene rule | PMID
3-hydroxyacyl-CoA dehydratase (3-hydroxyisobutyryl-CoA) (mitochondria) | 2-Methylprop-2-enoyl-CoA + H2O → (S)-3-Hydroxyisobutyryl-CoA | cytosol | 4.2.1.17 | - | -
Methylcrotonoyl-CoA carboxylase | 3-Methylbut-2-enoyl-CoA + ATP + Bicarbonate → 3-Methylglutaconyl-CoA + ADP + H+ + Phosphate | cytosol | 6.4.1.4 | k141_8_12 or (k141_8_12 and k141_8_13) | -
Methylglutaconyl-CoA hydratase | 3-Methylglutaconyl-CoA + H2O ⇌ Hydroxymethylglutaryl CoA | cytosol | 4.2.1.18 | - | -
2-oxoisovalerate dehydrogenase (acylating; 4-methyl-2-oxopentaoate) | 4-Methyl-2-oxopentanoate + Coenzyme A + Nicotinamide adenine dinucleotide ⇌ CO2 + Isovaleryl-CoA + Nicotinamide adenine dinucleotide - reduced | cytosol | 1.2.1.25 | k141_23_56 or k141_62_81 | -
2-oxoisovalerate dehydrogenase (acylating; 3-methyl-2-oxobutanoate) | 3-Methyl-2-oxobutanoate + Coenzyme A + Nicotinamide adenine dinucleotide → CO2 + Isobutyryl-CoA + Nicotinamide adenine dinucleotide - reduced | cytosol | 1.2.1.25 | k141_23_56 or k141_62_81 | -
2-oxoisovalerate dehydrogenase (acylating; 3-methyl-2-oxopentanoate) | (S)-3-Methyl-2-oxopentanoate + Coenzyme A + Nicotinamide adenine dinucleotide → 2-Methylbutanoyl-CoA + CO2 + Nicotinamide adenine dinucleotide - reduced | cytosol | 1.2.1.25 | k141_23_56 or k141_62_81 | -

Subsystem: Valine, leucine and isoleucine degradation